One subsystem of Model Exported from COBRA Toolbox (emilpaulitz/PCM), a genome-scale metabolic model of Arabidopsis thaliana: 39 reactions and 20 genes.

1. A-CoA carboxylase, EC 6.4.1.2
   Adenosine 5-triphosphate + [FA0705] CoA 2:0 [Acetyl coenzyme A] + Bicarbonate → Adenosine 5-diphosphate + Orthophosphate + H+, proton + [FA0705] CoA 3:1;O2 [Malonyl-Coenzyme A]  (chloroplast)
   Genes: (accD and CAC3 and BCCP2 and lcl_JAAGAX010000015.1_prot_KAF2290160.1_61) or (accD and CAC3 and CAC1 and lcl_JAAGAX010000015.1_prot_KAF2290160.1_61)
   Rhea 11308, 11309; KEGG R00742; MetaNetX MNXR190515

2. enoyl-(acyl carrier protein) reductase, EC 1.3.1.9
   NADH + H+, proton + [FA0706] 4:1(2E)-acp [But-2-enoyl-(acyl-carrier-protein)] → NAD+ + [FA0706] 4:0-acp [Butyryl-(acyl-carrier-protein)]  (chloroplast)
   Genes: lcl_JAAGAX010000016.1_prot_KAF2289470.1_561 or lcl_JAAGAX010000017.1_prot_KAF2286217.1_893
   KEGG R04429; MetaNetX MNXR148725

3. ketoacyl-(ACP) synthase I, EC 2.3.1.41
   H+, proton + Malonyl-acyl-carrier-protein + [FA0706] 4:0-acp [Butyryl-(acyl-carrier-protein)] → CO2, carbon dioxide + holo-[acyl-carrier-protein] + [FA0706] 6:1;O-acp [3-Oxohexanoyl-(acyl-carrier-protein)]  (chloroplast)
   Genes: GH714_005085 or GH714_038203
   Evidence: PMID 21081696
   KEGG R04952; MetaNetX MNXR149050

4. malonyl-CoA:[acyl-carrier-protein] S-malonyltransferase, EC 2.3.1.39, 2.3.1.85, 2.3.1.86, 2.3.1.-
   [FA0705] CoA 3:1;O2 [Malonyl-Coenzyme A] + holo-[acyl-carrier-protein] ⇌ CoA + Malonyl-acyl-carrier-protein  (chloroplast)
   KEGG R01626; MetaNetX MNXR145555

5. ketoacyl-(ACP) synthase I, EC 2.3.1.41
   H+, proton + Malonyl-acyl-carrier-protein + [FA0706] 6:0-acp [Hexanoyl-(acyl-carrier-protein)] → CO2, carbon dioxide + holo-[acyl-carrier-protein] + [FA0706] 8:1;O-acp [3-Oxooctanoyl-(acyl-carrier-protein)]  (chloroplast)
   Genes: GH714_005085 or GH714_038203
   Evidence: PMID 21081696
   KEGG R04957; MetaNetX MNXR149060

6. decanoyl-[acyl-carrier protein] hydrolase, EC 3.1.2.21
   H2O, water + [FA0706] 10:0-acp [Decanoyl-(acyl-carrier-protein)] ⇌ H+, proton + holo-[acyl-carrier-protein] + Decanoic acid  (chloroplast)
   Genes: Q39473
   KEGG R08158; MetaNetX MNXR150154

7. enoyl-(acyl carrier protein) reductase, EC 1.3.1.9
   NADH + H+, proton + [FA0706] 6:1(2E)-acp [trans-Hex-2-enoyl-(acyl-carrier-protein)] → NAD+ + [FA0706] 6:0-acp [Hexanoyl-(acyl-carrier-protein)]  (chloroplast)
   Genes: lcl_JAAGAX010000016.1_prot_KAF2289470.1_561 or lcl_JAAGAX010000017.1_prot_KAF2286217.1_893
   KEGG R04955; MetaNetX MNXR149054

8. enoyl-(acyl carrier protein) reductase, EC 1.3.1.9
   NADH + H+, proton + [FA0706] 8:1(2E)-acp [trans-Oct-2-enoyl-(acyl-carrier-protein)] → NAD+ + [FA0706] 8:0-acp [Octanoyl-(acyl-carrier-protein)]  (chloroplast)
   Genes: lcl_JAAGAX010000016.1_prot_KAF2289470.1_561 or lcl_JAAGAX010000017.1_prot_KAF2286217.1_893
   KEGG R04958; MetaNetX MNXR149064

9. ketoacyl-(ACP) synthase I, EC 2.3.1.41
   H+, proton + Malonyl-acyl-carrier-protein + [FA0706] 8:0-acp [Octanoyl-(acyl-carrier-protein)] → CO2, carbon dioxide + holo-[acyl-carrier-protein] + [FA0706] 10:1;O-acp [3-Oxodecanoyl-(acyl-carrier-protein)]  (chloroplast)
   Genes: GH714_005085 or GH714_038203
   Evidence: PMID 21081696
   KEGG R04960; MetaNetX MNXR149070

10. dodecanoyl-[acyl-carrier-protein] hydrolase, EC 3.1.2.21
   H2O, water + [FA0706] 12:0-acp [Lauroyl-(acyl-carrier-protein)] ⇌ H+, proton + holo-[acyl-carrier-protein] + Dodecanoic acid  (chloroplast)
   Genes: FaTA or AT4G13050
   KEGG R04014; MetaNetX MNXR148504

11. enoyl-(acyl carrier protein) reductase, EC 1.3.1.9
   NADH + H+, proton + [FA0706] 10:1(2E)-acp [10:1(2E)-acp [trans-Dec-2-enoyl-(acyl-carrier-protein)]] → NAD+ + [FA0706] 10:0-acp [Decanoyl-(acyl-carrier-protein)]  (chloroplast)
   Genes: lcl_JAAGAX010000016.1_prot_KAF2289470.1_561 or lcl_JAAGAX010000017.1_prot_KAF2286217.1_893
   KEGG R04961; MetaNetX MNXR149074

12. ketoacyl-(ACP) synthase I, EC 2.3.1.41
   H+, proton + Malonyl-acyl-carrier-protein + [FA0706] 10:0-acp [Decanoyl-(acyl-carrier-protein)] → CO2, carbon dioxide + holo-[acyl-carrier-protein] + [FA0706] 12:1;O-acp [3-Oxododecanoyl-(acyl-carrier-protein)]  (chloroplast)
   Genes: GH714_005085 or GH714_038203
   Evidence: PMID 21081696
   KEGG R04963; MetaNetX MNXR149078

13. octanoyl-[acyl-carrier protein] hydrolase, EC 3.1.2.21
   H2O, water + [FA0706] 8:0-acp [Octanoyl-(acyl-carrier-protein)] ⇌ holo-[acyl-carrier-protein] + Octanoic acid  (chloroplast)
   Genes: Q39473
   KEGG R08157; MetaNetX MNXR150152

14. 3-oxoacyl-(acyl-carrier-protein) reductase, EC 1.1.1.100
   NADPH + H+, proton + [FA0706] 12:1;O-acp [3-Oxododecanoyl-(acyl-carrier-protein)] → NADP+ + [FA0706] 12:0;O-acp [(R)-3-Hydroxydodecanoyl-(acyl-carrier-protein)]  (chloroplast)
   Genes: GH714_005196
   KEGG R04964; MetaNetX MNXR152658

15. 3-hydroxyacyl-(acyl-carrier-protein) dehydratase, EC 4.2.1.59
   [FA0706] 12:0;O-acp [(R)-3-Hydroxydodecanoyl-(acyl-carrier-protein)] → H2O, water + [FA0706] 12:1(2E)-acp [trans-Dodec-2-enoyl-(acyl-carrier-protein)]  (chloroplast)
   Genes: GH714_034293 or lcl_JAAGAX010000006.1_prot_KAF2309041.1_2758 or lcl_JAAGAX010000006.1_prot_KAF2312336.1_2151
   Evidence: PMID 19101548
   KEGG R04965; MetaNetX MNXR152621

16. tetradecanoyl-[acyl-carrier protein] hydrolase, EC 3.1.2.14
   H2O, water + [FA0706] 14:0-acp [Tetradecanoyl-(acyl-carrier-protein)] → holo-[acyl-carrier-protein] + Tetradecanoic acid  (chloroplast)
   Genes: FaTA or AT4G13050
   KEGG R08159; MetaNetX MNXR150156
   Note: Imported from aragem model, gpr from Uniprot

17. enoyl-(acyl carrier protein) reductase, EC 1.3.1.9
   NADH + H+, proton + [FA0706] 12:1(2E)-acp [trans-Dodec-2-enoyl-(acyl-carrier-protein)] → NAD+ + [FA0706] 12:0-acp [Lauroyl-(acyl-carrier-protein)]  (chloroplast)
   Genes: lcl_JAAGAX010000016.1_prot_KAF2289470.1_561 or lcl_JAAGAX010000017.1_prot_KAF2286217.1_893
   KEGG R04724; MetaNetX MNXR148942

18. ketoacyl-(ACP) synthase I, EC 2.3.1.41
   H+, proton + Malonyl-acyl-carrier-protein + [FA0706] 12:0-acp [Lauroyl-(acyl-carrier-protein)] → CO2, carbon dioxide + holo-[acyl-carrier-protein] + [FA0706] 14:1;O-acp [3-Oxotetradecanoyl-(acyl-carrier-protein)]  (chloroplast)
   Genes: GH714_005085 or GH714_038203
   Evidence: PMID 21081696
   KEGG R04726; MetaNetX MNXR148950

19. 3-oxoacyl-(acyl-carrier-protein) reductase, EC 1.1.1.100
   NADPH + H+, proton + [FA0706] 14:1;O-acp [3-Oxotetradecanoyl-(acyl-carrier-protein)] → NADP+ + [FA0706] 14:0;O-acp [(3R)-3-Hydroxytetradecanoyl-(acyl-carrier-protein)]  (chloroplast)
   Genes: GH714_005196
   KEGG R04566; MetaNetX MNXR152661

20. 3-hydroxyacyl-(acyl-carrier-protein) dehydratase, EC 4.2.1.59
   [FA0706] 14:0;O-acp [(3R)-3-Hydroxytetradecanoyl-(acyl-carrier-protein)] → H2O, water + [FA0706] 14:1(2E)-acp [trans-Tetradec-2-enoyl-(acyl-carrier-protein)]  (chloroplast)
   Genes: GH714_034293 or lcl_JAAGAX010000006.1_prot_KAF2309041.1_2758 or lcl_JAAGAX010000006.1_prot_KAF2312336.1_2151
   Evidence: PMID 19101548
   KEGG R04568; MetaNetX MNXR152624

21. enoyl-(acyl carrier protein) reductase, EC 1.3.1.9
   NADH + H+, proton + [FA0706] 14:1(2E)-acp [trans-Tetradec-2-enoyl-(acyl-carrier-protein)] → NAD+ + [FA0706] 14:0-acp [Tetradecanoyl-(acyl-carrier-protein)]  (chloroplast)
   Genes: lcl_JAAGAX010000016.1_prot_KAF2289470.1_561 or lcl_JAAGAX010000017.1_prot_KAF2286217.1_893
   KEGG R04966; MetaNetX MNXR149082

22. ketoacyl-(ACP) synthase I, EC 2.3.1.41
   H+, proton + Malonyl-acyl-carrier-protein + [FA0706] 14:0-acp [Tetradecanoyl-(acyl-carrier-protein)] → CO2, carbon dioxide + holo-[acyl-carrier-protein] + [FA0706] 16:1;O-acp [3-Oxohexadecanoyl-(acyl-carrier-protein)]  (chloroplast)
   Genes: GH714_005085 or GH714_038203
   Evidence: PMID 21081696
   KEGG R04968; MetaNetX MNXR149088

23. 3-oxoacyl-(acyl-carrier-protein) reductase, EC 1.1.1.100
   NADPH + H+, proton + [FA0706] 16:1;O-acp [3-Oxohexadecanoyl-(acyl-carrier-protein)] → NADP+ + [FA0706] 16:0;O-acp [(3R)-3-Hydroxypalmitoyl-(acyl-carrier-protein)]  (chloroplast)
   Genes: GH714_005196
   KEGG R04543; MetaNetX MNXR152665

24. 3-hydroxyacyl-(acyl-carrier-protein) dehydratase, EC 4.2.1.59
   [FA0706] 16:0;O-acp [(3R)-3-Hydroxypalmitoyl-(acyl-carrier-protein)] → H2O, water + [FA0706] 16:1(2E)-acp [trans-Hexadec-2-enoyl-(acyl-carrier-protein)]  (chloroplast)
   Genes: GH714_034293 or lcl_JAAGAX010000006.1_prot_KAF2309041.1_2758 or lcl_JAAGAX010000006.1_prot_KAF2312336.1_2151
   Evidence: PMID 19101548
   KEGG R04544; MetaNetX MNXR152628

25. enoyl-(acyl carrier protein) reductase, EC 1.3.1.9
   NADH + H+, proton + [FA0706] 16:1(2E)-acp [trans-Hexadec-2-enoyl-(acyl-carrier-protein)] → NAD+ + [FA0706] 16:0-acp [Hexadecanoyl-[acyl-carrier-protein]]  (chloroplast)
   Genes: lcl_JAAGAX010000016.1_prot_KAF2289470.1_561 or lcl_JAAGAX010000017.1_prot_KAF2286217.1_893
   KEGG R04969; MetaNetX MNXR149092

26. ketoacyl-(ACP) synthase II, EC 2.3.1.179
   H+, proton + Malonyl-acyl-carrier-protein + [FA0706] 16:0-acp [Hexadecanoyl-[acyl-carrier-protein]] → CO2, carbon dioxide + holo-[acyl-carrier-protein] + [FA0706] 18:1;O-acp [3-Oxostearoyl-(acyl-carrier-protein)]  (chloroplast)
   KEGG R07762; MetaNetX MNXR150058

27. 3-oxoacyl-(acyl-carrier-protein) reductase, EC 1.1.1.100
   NADPH + H+, proton + [FA0706] 18:1;O-acp [3-Oxostearoyl-(acyl-carrier-protein)] → NADP+ + [FA0706] 18:0;O-acp [(R)-3-Hydroxyoctadecanoyl-(acyl-carrier-protein)]  (chloroplast)
   Genes: GH714_005196
   KEGG R07763; MetaNetX MNXR111352

28. 3-hydroxyacyl-(acyl-carrier-protein) dehydratase, EC 4.2.1.59
   [FA0706] 18:0;O-acp [(R)-3-Hydroxyoctadecanoyl-(acyl-carrier-protein)] → H2O, water + [FA0706] 18:1(2E)-acp [trans-Octadec-2-enoyl-(acyl-carrier-protein)]  (chloroplast)
   Genes: GH714_034293 or lcl_JAAGAX010000006.1_prot_KAF2309041.1_2758 or lcl_JAAGAX010000006.1_prot_KAF2312336.1_2151
   Evidence: PMID 19101548
   KEGG R10208; MetaNetX MNXR150777

29. enoyl-(acyl carrier protein) reductase, EC 1.3.1.9
   NADH + H+, proton + [FA0706] 18:1(2E)-acp [trans-Octadec-2-enoyl-(acyl-carrier-protein)] → NAD+ + [FA0706] 18:0-acp [Stearoyl-(acyl-carrier-protein)]  (chloroplast)
   Genes: lcl_JAAGAX010000016.1_prot_KAF2289470.1_561 or lcl_JAAGAX010000017.1_prot_KAF2286217.1_893
   KEGG R07765; MetaNetX MNXR150062

30. stearoyl-(acyl-carrier-protein) 9-desaturase, EC 1.14.19.2
   O2, oxygen + 2 H+, proton + 2 Reduced ferredoxin + [FA0706] 18:0-acp [Stearoyl-(acyl-carrier-protein)] → 2 H2O, water + 2 Oxidized ferredoxin + [FA0706] 18:1(9Z)-acp [Oleoyl-(acyl-carrier-protein)]  (chloroplast)
   Genes: GH714_008256 or GH714_008261 or lcl_JAAGAX010000014.1_prot_KAF2292023.1_1103
   Evidence: PMID 17072561
   KEGG R03370; MetaNetX MNXR148126

31. 3-oxoacyl-(acyl-carrier-protein) reductase, EC 1.1.1.100
   NADPH + H+, proton + [FA0706] 4:0-acp [Acetoacetyl-(acyl-carrier-protein)] → NADP+ + [FA0706] 4:0;3OH-acp [(3R)-3-Hydroxybutanoyl-(acyl-carrier-protein)]  (chloroplast)
   Genes: GH714_005196
   KEGG R04533; MetaNetX MNXR152672

32. 3-hydroxyacyl-(acyl-carrier-protein) dehydratase, EC 4.2.1.59
   [FA0706] 4:0;3OH-acp [(3R)-3-Hydroxybutanoyl-(acyl-carrier-protein)] → H2O, water + [FA0706] 4:1(2E)-acp [But-2-enoyl-(acyl-carrier-protein)]  (chloroplast)
   Genes: GH714_034293 or lcl_JAAGAX010000006.1_prot_KAF2309041.1_2758 or lcl_JAAGAX010000006.1_prot_KAF2312336.1_2151
   Evidence: PMID 19101548
   KEGG R04428; MetaNetX MNXR152635

33. 3-oxoacyl-(acyl-carrier-protein) reductase, EC 1.1.1.100
   NADPH + H+, proton + [FA0706] 6:1;O-acp [3-Oxohexanoyl-(acyl-carrier-protein)] → NADP+ + [FA0706] 6:0;O-acp [(R)-3-Hydroxyhexanoyl-(acyl-carrier-protein)]  (chloroplast)
   Genes: GH714_005196
   KEGG R04953; MetaNetX MNXR152675

34. 3-hydroxyacyl-(acyl-carrier-protein) dehydratase, EC 4.2.1.59
   [FA0706] 6:0;O-acp [(R)-3-Hydroxyhexanoyl-(acyl-carrier-protein)] → H2O, water + [FA0706] 6:1(2E)-acp [trans-Hex-2-enoyl-(acyl-carrier-protein)]  (chloroplast)
   Genes: GH714_034293 or lcl_JAAGAX010000006.1_prot_KAF2309041.1_2758 or lcl_JAAGAX010000006.1_prot_KAF2312336.1_2151
   Evidence: PMID 19101548
   KEGG R04954; MetaNetX MNXR152637

35. 3-oxoacyl-(acyl-carrier-protein) reductase, EC 1.1.1.100
   NADPH + H+, proton + [FA0706] 8:1;O-acp [3-Oxooctanoyl-(acyl-carrier-protein)] → NADP+ + [FA0706] 8:1;O-acp [(3R)-3-Hydroxyoctanoyl-(acyl-carrier-protein)]  (chloroplast)
   Genes: GH714_005196
   KEGG R04536; MetaNetX MNXR152678

36. 3-hydroxyacyl-(acyl-carrier-protein) dehydratase, EC 4.2.1.59
   [FA0706] 8:1;O-acp [(3R)-3-Hydroxyoctanoyl-(acyl-carrier-protein)] → H2O, water + [FA0706] 8:1(2E)-acp [trans-Oct-2-enoyl-(acyl-carrier-protein)]  (chloroplast)
   Genes: GH714_034293 or lcl_JAAGAX010000006.1_prot_KAF2309041.1_2758 or lcl_JAAGAX010000006.1_prot_KAF2312336.1_2151
   Evidence: PMID 19101548
   KEGG R04537; MetaNetX MNXR152640

37. 3-oxoacyl-(acyl-carrier-protein) reductase, EC 1.1.1.100
   NADPH + H+, proton + [FA0706] 10:1;O-acp [3-Oxodecanoyl-(acyl-carrier-protein)] → NADP+ + [FA0706] 10:0;O-acp [(R)-3-Hydroxydecanoyl-(acyl-carrier-protein)]  (chloroplast)
   Genes: GH714_005196
   KEGG R04534; MetaNetX MNXR152654

38. 3-hydroxyacyl-(acyl-carrier-protein) dehydratase, EC 4.2.1.59
   [FA0706] 10:0;O-acp [(R)-3-Hydroxydecanoyl-(acyl-carrier-protein)] → H2O, water + [FA0706] 10:1(2E)-acp [10:1(2E)-acp [trans-Dec-2-enoyl-(acyl-carrier-protein)]]  (chloroplast)
   Genes: GH714_034293 or lcl_JAAGAX010000006.1_prot_KAF2309041.1_2758 or lcl_JAAGAX010000006.1_prot_KAF2312336.1_2151
   Evidence: PMID 19101548
   KEGG R04535; MetaNetX MNXR152618

39. ketoacyl-(ACP) synthase III, EC 2.3.1.180
   [FA0705] CoA 2:0 [Acetyl coenzyme A] + H+, proton + Malonyl-acyl-carrier-protein → CoA + CO2, carbon dioxide + [FA0706] 4:0-acp [Acetoacetyl-(acyl-carrier-protein)]  (chloroplast)
   Genes: lcl_JAAGAX010000005.1_prot_KAF2313059.1_2889
   Evidence: PMID 20547590
   KEGG R10707; MetaNetX MNXR189686

Genes: accD, CAC3, BCCP2, lcl_JAAGAX010000015.1_prot_KAF2290160.1_61, CAC1, lcl_JAAGAX010000016.1_prot_KAF2289470.1_561, lcl_JAAGAX010000017.1_prot_KAF2286217.1_893, GH714_034293, lcl_JAAGAX010000006.1_prot_KAF2309041.1_2758, lcl_JAAGAX010000006.1_prot_KAF2312336.1_2151, GH714_005196, GH714_005085, GH714_038203, lcl_JAAGAX010000005.1_prot_KAF2313059.1_2889, GH714_008256, GH714_008261, lcl_JAAGAX010000014.1_prot_KAF2292023.1_1103, Q39473, FaTA, AT4G13050

Subsystem: fatty acid synthesis